A KEGG organism pathway
Organism: Bacillus subtilis subsp. subtilis AG1839 (Prokaryotes > Bacteria > Bacilli > Bacillus)
The steps and any description are KEGG's general ones. This genome's genes are matched to them by orthology.

## Reactions
  (3S)-3-Hydroxyadipyl-CoA => 3-Oxoadipyl-CoA. (3S)-3-Hydroxyadipyl-CoA + NAD+ <=> 3-Oxoadipyl-CoA + NADH + H+ (R06941, EC 1.1.1.157). Catalysed by 3-hydroxybutyryl-CoA dehydrogenase: mmgB (BSUB_02590).
  Phenylpyruvate <=> L-Phenylalanine. L-Phenylalanine + 2-Oxoglutarate <=> Phenylpyruvate + L-Glutamate (R00694, EC 2.6.1.1, 2.6.1.9). Catalysed by aspartate aminotransferase: aspB (BSUB_02404); histidinol-phosphate aminotransferase: hisC (BSUB_02429); aspartate aminotransferase: yhdR (BSUB_01052).
  D-Phenylalanine <=> Phenylpyruvate. D-Phenylalanine + 2-Oxoglutarate <=> Phenylpyruvate + D-Glutamate (R01582, EC 2.6.1.21). Catalysed by D-alanine transaminase: dat (BSUB_01062).
  L-Phenylalanine => Phenylpyruvate. L-Phenylalanine + H2O + Oxygen <=> Phenylpyruvate + Ammonia + Hydrogen peroxide (R00689, EC 1.4.3.2). Catalysed by L-amino-acid oxidase: yobN (BSUB_02048).

Name of this pathway: Phenylalanine metabolism - Bacillus subtilis subsp. subtilis AG1839
KEGG pathway bsut00360
Class: Metabolism > Amino acid metabolism
